One subsystem of SRR9275558.asm1 (Gibbons-Lab/2021_microbiome_course_data), a genome-scale metabolic model of an organism or community that the file does not name: 73 reactions and 1 gene.
The model file names no subsystems; reactions are grouped by the subsystem or pathway that their identifiers have in BiGG, VMH, KEGG or MetaCyc, so a group may be only a fragment of its pathway.

- 4-Aminobutanoate [extracellular space] ⇌ 4-Aminobutanoate [periplasm]. 4-aminobutyrate transport via diffusion (extracellular to periplasm), no gene assigned.
- N-Acetyl-D-glucosamine [extracellular space] ⇌ N-Acetyl-D-glucosamine [periplasm]. N-Acetyl-D-glucosamine transport via diffusion (extracellular to periplasm), no gene assigned.
- Adenine [extracellular space] ⇌ Adenine [periplasm]. Adenine transport via diffusion (extracellular to periplasm), no gene assigned.
- 2-Aminoethylphosphonate [extracellular space] ⇌ 2-Aminoethylphosphonate [periplasm]. AEP transport via diffusion extracellular to periplasm, no gene assigned.
- L-Alanine [extracellular space] ⇌ L-Alanine [periplasm]. L-alanine transport via diffusion (extracellular to periplasm), no gene assigned.
- N-Acetyl-D-glucosamine(anhydrous)N-Acetylmuramic acid [extracellular space] ⇌ N-Acetyl-D-glucosamine(anhydrous)N-Acetylmuramic acid [periplasm]. GlcNAc-anhMurNAc transport via diffusion (extracellular to periplasm), no gene assigned.
- Arbutin [extracellular space] → Arbutin [periplasm]. Arbutin transport via diffusion (extracellular to periplasm), no gene assigned.
- L-Arginine [extracellular space] ⇌ L-Arginine [periplasm]. L-arginine transport via diffusion (extracellular to periplasm), no gene assigned.
- Arsenite [extracellular space] ⇌ Arsenite [periplasm]. Arsenite transport via diffusion (extracellular to periplasm), no gene assigned.
- Beta-Alanine [extracellular space] ⇌ Beta-Alanine [periplasm]. Beta-alanine transport via diffusion (extracellular to periplasm), no gene assigned.
- Cadmium [extracellular space] ⇌ Cadmium [periplasm]. Cadmium (Cd+2) transport via diffusion (extracellular to periplasm), no gene assigned.
- N,N'-diacetylchitobiose [extracellular space] ⇌ N,N'-diacetylchitobiose [periplasm]. Chitobiose transport via diffusion (extracellular to periplasm), no gene assigned.
- Citrate [extracellular space] ⇌ Citrate [periplasm]. Citrate transport via diffusion (extracellular to periplasm), no gene assigned.
- Cellobiose [extracellular space] ⇌ Cellobiose [periplasm]. Cellobiose transport transport via diffusion extracellular to periplasm, no gene assigned.
- Chloride [extracellular space] ⇌ Chloride [periplasm]. Chloride (Cl-1) transport via diffusion (extracellular to periplasm), no gene assigned.
- Chloramphenicol [extracellular space] ⇌ Chloramphenicol [periplasm]. Chloramphenicol transport via diffusion (extracellular to periplasm), no gene assigned.
- CO2 [extracellular space] ⇌ CO2 [periplasm]. CO2 transport via diffusion (extracellular to periplasm), spontaneous (no gene).
- L-Carnitine [extracellular space] ⇌ L-Carnitine [periplasm]. L-carnitine transport via diffusion (extracellular to periplasm), no gene assigned.
- Decanoate (n-C10:0) [extracellular space] ⇌ Decanoate (n-C10:0) [periplasm]. Decanoate transport via diffusion (extracellular to periplasm), no gene assigned.
- D-Serine [extracellular space] ⇌ D-Serine [periplasm]. D-serine transport via diffusion (extracellular to periplasm), no gene assigned.
- Ethanolamine [extracellular space] ⇌ Ethanolamine [periplasm]. Ethanolamine transport via diffusion (extracellular), no gene assigned.
- Fe2+ [extracellular space] ⇌ Fe2+ [periplasm]. Iron (II) transport via diffusion (extracellular to periplasm), no gene assigned.
- Iron (Fe3+) [extracellular space] ⇌ Iron (Fe3+) [periplasm]. Iron (III) transport via diffusion (extracellular to periplasm), no gene assigned.
- Sn-Glycero-3-phosphocholine [extracellular space] ⇌ Sn-Glycero-3-phosphocholine [periplasm]. Glycero-3-phosphocholine transport via diffusion (extracellular to periplasm), no gene assigned.
- Sn-Glycero-3-phosphoethanolamine [extracellular space] ⇌ Sn-Glycero-3-phosphoethanolamine [periplasm]. Glycero-3-phosphoethanolamine transport via diffusion (extracellular to periplasm), no gene assigned.
- Sn-Glycero-3-phospho-1-inositol [extracellular space] ⇌ Sn-Glycero-3-phospho-1-inositol [periplasm]. Glycero-3-phospho-1-inositol transport via diffusion (extracellular to periplasm), no gene assigned.
- Glycerophosphoserine [extracellular space] ⇌ Glycerophosphoserine [periplasm]. Glycerophosphserine transport via diffusion (extracellular to periplasm), no gene assigned.
- D-Galactose [extracellular space] ⇌ D-Galactose [periplasm]. D-galactose transport via diffusion (extracellular to periplasm), no gene assigned.
- L-Glutamine [extracellular space] ⇌ L-Glutamine [periplasm]. L-glutamine transport via diffusion (extracellular to periplasm), no gene assigned.
- H2O [extracellular space] ⇌ H2O [periplasm]. H2O transport via diffusion (extracellular to periplasm), spontaneous (no gene).
- L-Histidine [extracellular space] ⇌ L-Histidine [periplasm]. L-histidine transport via diffusion (extracellular to periplasm), no gene assigned.
- L-Homoserine [extracellular space] ⇌ L-Homoserine [periplasm]. L-homoserine transport via diffusion (extracellular to periplasm), no gene assigned.
- Hexanoate (n-C6:0) [extracellular space] ⇌ Hexanoate (n-C6:0) [periplasm]. Hexanoate transport via diffusion (extracellular to periplasm), no gene assigned.
- Isocitrate [extracellular space] ⇌ Isocitrate [periplasm]. Citrate transport via diffusion extracellular to periplasm, no gene assigned.
- L-alanine-L-glutamate [extracellular space] ⇌ L-alanine-L-glutamate [periplasm]. L-alanyl-L-glutamate transport via diffusion (extracellular to periplasm), no gene assigned.
- Lactose [extracellular space] ⇌ Lactose [periplasm]. Lactose transport via diffusion (extracellular to periplasm), no gene assigned.
- L-Lysine [extracellular space] ⇌ L-Lysine [periplasm]. L-lysine transport via diffusion (extracellular to periplasm), no gene assigned.
- D-Mannose [extracellular space] ⇌ D-Mannose [periplasm]. D-mannose transport via diffusion (extracellular to periplasm), no gene assigned.
- Methanol [extracellular space] ⇌ Methanol [periplasm]. Methanol transport via diffusion (extracellular to periplasm), spontaneous (no gene).
- D-Methionine [extracellular space] ⇌ D-Methionine [periplasm]. D-methionine transport via diffusion (extracellular to periplasm), no gene assigned.
- Magnesium [extracellular space] ⇌ Magnesium [periplasm]. Magnesium (Mg+2) transport via diffusion (extracellular to periplasm), no gene assigned.
- S-Methyl-L-methionine [extracellular space] ⇌ S-Methyl-L-methionine [periplasm]. S-methyl-L-methionine transport via diffusion (extracellular to periplasm), no gene assigned.
- Ammonium [extracellular space] ⇌ Ammonium [periplasm]. Ammonia transport via diffusion (extracellular to periplasm), spontaneous (no gene).
- Nickel [extracellular space] ⇌ Nickel [periplasm]. Nickel transport via diffusion (extracellular to periplasm), no gene assigned.
- Nitrite [extracellular space] ⇌ Nitrite [periplasm]. Nitrite transport via diffusion (extracellular to periplasm), no gene assigned.
- Nitrate [extracellular space] ⇌ Nitrate [periplasm]. Nitrate transport via diffusion (extracellular to periplasm), no gene assigned.
- O2 [extracellular space] ⇌ O2 [periplasm]. Oxygen transport via diffusion (extracellular to periplasm), spontaneous (no gene).
- Octanoate (n-C8:0) [extracellular space] ⇌ Octanoate (n-C8:0) [periplasm]. Octanoate transport via diffusion (extracellular to periplasm), no gene assigned.
- Ornithine [extracellular space] ⇌ Ornithine [periplasm]. Ornithine transport via diffusion (extracellular to periplasm), no gene assigned.
- Phenylacetaldehyde [extracellular space] ⇌ Phenylacetaldehyde [periplasm]. Phenethylacetaldehyde transport via diffusion (extracellular to periplasm), no gene assigned.
- Phenethylamine [extracellular space] ⇌ Phenethylamine [periplasm]. Phenethylamine transport via diffusion (extracellular to periplasm), no gene assigned.
- L-Phenylalanine [extracellular space] ⇌ L-Phenylalanine [periplasm]. L-phenylalanine transport via diffusion (extracellular to periplasm), no gene assigned.
- Propionate (n-C3:0) [extracellular space] ⇌ Propionate (n-C3:0) [periplasm]. Propionate transport via diffusion, no gene assigned.
- L-Proline [extracellular space] ⇌ L-Proline [periplasm]. L-proline transport via diffusion (extracellular to periplasm), no gene assigned.
- Putrescine [extracellular space] ⇌ Putrescine [periplasm]. Putrescine transport via diffusion (extracellular to periplasm), no gene assigned.
- Raffinose [extracellular space] ⇌ Raffinose [periplasm]. Raffinose transport transport via diffusion extracellular to periplasm, no gene assigned.
- D-Ribose [extracellular space] ⇌ D-Ribose [periplasm]. Ribose transport via diffusion (extracellular to periplasm), no gene assigned.
- Selenate [extracellular space] ⇌ Selenate [periplasm]. Selenate transport via diffusion (extracellular to periplasm), no gene assigned.
- L-Serine [extracellular space] ⇌ L-Serine [periplasm]. L-serine transport via diffusion (extracellular to periplasm), no gene assigned.
- Shikimate [extracellular space] ⇌ Shikimate [periplasm]. Shikimate transport via diffusion (extracellular to periplasm), no gene assigned.
- Selenite [extracellular space] ⇌ Selenite [periplasm]. Selenite transport via diffusion (extracellular to periplasm), no gene assigned.
- Sulfite [extracellular space] ⇌ Sulfite [periplasm]. Sulfite transport via diffusion (extracellular to periplasm), no gene assigned.
- Sulfate [extracellular space] ⇌ Sulfate [periplasm]. Sulfate transport via diffusion (extracellular to periplasm), no gene assigned.
- Sucrose [extracellular space] ⇌ Sucrose [periplasm]. Sucrose transport transport via diffusion (extracellular to periplasm), no gene assigned.
- Sucrose [periplasm] → Sucrose [cytosol]. Sucrose transport via permease, encoded by k141_38_156.
- Tetrathionate [extracellular space] ⇌ Tetrathionate [periplasm]. Tetrathionate transport via diffusion extracellular to periplasm, no gene assigned.
- Trehalose [extracellular space] ⇌ Trehalose [periplasm]. Trehalose transport via diffusion (extracellular to periplasm), no gene assigned.
- L-Tryptophan [extracellular space] ⇌ L-Tryptophan [periplasm]. L-tryptophan transport via diffusion (extracellular to periplasm), no gene assigned.
- L-Tyrosine [extracellular space] ⇌ L-Tyrosine [periplasm]. L-tyrosine transport via diffusion (extracellular to periplasm), no gene assigned.
- Urate [extracellular space] ⇌ Urate [periplasm]. Uric acid transport, no gene assigned.
- Uracil [extracellular space] ⇌ Uracil [periplasm]. Uracil transport via diffusion (extracellular to periplasm), no gene assigned.
- Xanthine [extracellular space] ⇌ Xanthine [periplasm]. Xanthine transport via diffusion (extracellular to periplasm), no gene assigned.
- D-Xylose [extracellular space] ⇌ D-Xylose [periplasm]. D-xylose transport via diffusion (extracellular to periplasm), no gene assigned.

Subsystem: Transport, Outer Membrane Porin